AGORA 1.03 Bacteroides timonensis AP1: Cell wall biosynthesis
Organism: Bacteroides timonensis AP1
34 reactions and 30 genes.

- 45 D-alanine + 45 ATP + Prenol-45n teichoic acid → 45 AMP + 45 H2O + 45 Diphosphate + Prenol-45n teichoic acid-alanine substituted in the cytosol. D-alanine-polyphosphoribitol ligase, encoded by g.207957.CDS.1119 and unknown genes.
- CMP + 2 H+ + Plasmenylethanolamine ⇌ 1-Alkenyl-2-acylglycerol + CDP-ethanolamine(1-) in the cytosol. R07384, encoded by g.207957.CDS.2874.
- Ethanolamine → acetaldehyde + Ammonium in the cytosol. Ethanolamine ammonia-lyase (EC 4.3.1.7), encoded by g.207957.CDS.4489.
- Acetyl-CoA + D-Glucosamine 1-phosphate → N-Acetyl-D-glucosamine 1-phosphate + CoA + H+ in the cytosol. glucosamine-1-phosphate N-acetyltransferase (EC 2.3.1.157, 2.3.1.4), encoded by g.207957.CDS.2024 and g.207957.CDS.2024.
- ATP + Ammonium + Undecaprenyl-diphospho-N-acetylmuramoyl-(N-acetylglucosamine)-L-alanyl-D-glutamyl-L-lysyl-D-alanyl-D-alanine → ADP + H+ + phosphate + Undecaprenyl-diphospho-N-acetylmuramoyl-(N-acetylglucosamine)-L-alanyl-D-glutaminyl-L-lysyl-D-alanyl-D-alanine in the cytosol. glutamine synthetase (uaaAgld) (EC 6.3.1.2), encoded by g.207957.CDS.5175.
- D-Glucosamine 1-phosphate ⇌ D-Glucosamine 6-phosphate in the cytosol. phosphoglucosamine mutase (EC 5.4.2.10), encoded by unknown gene.
- Glycerol 3-phosphate + Stearoyl-CoA (n-C18:0CoA) → 1-octadecanoyl-sn-glycerol 3-phosphate + CoA in the cytosol. Stearoyl-glycerol-3-phosphate O-acyltransferase, encoded by unknown gene.
- dTDP-4-dehydro-6-deoxy-alpha-D-glucose(2-) → dTDP-4-dehydro-6-deoxy-L-mannose(2-) in the cytosol. DTDP-4-Dehydrorhamnose 3, 5-Epimerase (EC 5.1.3.13), encoded by g.207957.CDS.55 or g.207957.CDS.1398 or g.207957.CDS.5071 or g.207957.CDS.3233 or g.207957.CDS.1897.
- Myristoyllipoteichoic acid (n=24), linked, unsubstituted + 24 UDP-N-acetyl-alpha-D-glucosamine(2-) ⇌ 24 H+ + Myristoyllipoteichoic acid (n=24), linked, N-acetyl-D-glucosamine + 24 UDP in the cytosol. myristoyl-lipoteichoic acid synthesis (n=24), linked, N-acetylglucosamine substituted, encoded by g.207957.CDS.1899 or g.207957.CDS.4154 or g.207957.CDS.3531 or g.207957.CDS.914 or g.207957.CDS.3690 or g.207957.CDS.1656 or g.207957.CDS.2550.
- Palmitoyllipoteichoic acid (n=24), linked, unsubstituted + 24 UDP-N-acetyl-alpha-D-glucosamine(2-) ⇌ 24 H+ + Palmitoyllipoteichoic acid (n=24), linked, N-acetyl-D-glucosamine + 24 UDP in the cytosol. palmitoyl-lipoteichoic acid synthesis (n=24), linked, N-acetylglucosamine substituted, encoded by g.207957.CDS.1899 or g.207957.CDS.4154 or g.207957.CDS.3531 or g.207957.CDS.914 or g.207957.CDS.3690 or g.207957.CDS.1656 or g.207957.CDS.2550.
- Stearoyllipoteichoic acid (n=24), linked, unsubstituted + 24 UDP-N-acetyl-alpha-D-glucosamine(2-) ⇌ 24 H+ + Stearoyllipoteichoic acid (n=24), linked, N-acetyl-D-glucosamine + 24 UDP in the cytosol. stearoyl-lipoteichoic acid synthesis (n=24), linked, N-acetylglucosamine substituted, encoded by g.207957.CDS.4154 or g.207957.CDS.1899 or g.207957.CDS.3690 or g.207957.CDS.914 or g.207957.CDS.3531 or g.207957.CDS.1656 or g.207957.CDS.2550.
- Anteisopentadecanoyllipoteichoic acid (n=24), linked, unsubstituted + 24 UDP-N-acetyl-alpha-D-glucosamine(2-) ⇌ Anteisopentadecanoyllipoteichoic acid (n=24), linked, N-acetyl-D-glucosamine + 24 H+ + 24 UDP in the cytosol. anteisopentadecanoyl-lipoteichoic acid synthesis (n=24), linked, N-acetylglucosamine substituted, encoded by g.207957.CDS.1656 or g.207957.CDS.2550 or g.207957.CDS.4154 or g.207957.CDS.1899 or g.207957.CDS.914 or g.207957.CDS.3531 or g.207957.CDS.3690.
- Anteisoheptadecanoyllipoteichoic acid (n=24), linked, unsubstituted + 24 UDP-N-acetyl-alpha-D-glucosamine(2-) ⇌ Anteisoheptadecanoyllipoteichoic acid (n=24), linked, N-acetyl-D-glucosamine + 24 H+ + 24 UDP in the cytosol. anteisoheptadecanoyl-lipoteichoic acid synthesis (n=24), linked, N-acetylglucosamine substituted, encoded by g.207957.CDS.4154 or g.207957.CDS.1899 or g.207957.CDS.3690 or g.207957.CDS.914 or g.207957.CDS.3531 or g.207957.CDS.1656 or g.207957.CDS.2550.
- Isotetradecanoyllipoteichoic acid (n=24), linked, unsubstituted + 24 UDP-N-acetyl-alpha-D-glucosamine(2-) ⇌ 24 H+ + Isotetradecanoyllipoteichoic acid (n=24), linked, N-acetyl-D-glucosamine + 24 UDP in the cytosol. isotetradecanoyl-lipoteichoic acid synthesis (n=24), linked, N-acetylglucosamine substituted, encoded by g.207957.CDS.3690 or g.207957.CDS.3531 or g.207957.CDS.914 or g.207957.CDS.1899 or g.207957.CDS.4154 or g.207957.CDS.2550 or g.207957.CDS.1656.
- Isopentadecanoyllipoteichoic acid (n=24), linked, unsubstituted + 24 UDP-N-acetyl-alpha-D-glucosamine(2-) ⇌ 24 H+ + Isopentadecanoyllipoteichoic acid (n=24), linked, N-acetyl-D-glucosamine + 24 UDP in the cytosol. isopentadecanoyl-lipoteichoic acid synthesis (n=24), linked, N-acetylglucosamine substituted, encoded by g.207957.CDS.1656 or g.207957.CDS.2550 or g.207957.CDS.1899 or g.207957.CDS.4154 or g.207957.CDS.3690 or g.207957.CDS.914 or g.207957.CDS.3531.
- Isohexadecanoyllipoteichoic acid (n=24), linked, unsubstituted + 24 UDP-N-acetyl-alpha-D-glucosamine(2-) ⇌ 24 H+ + Isohexadecanoyllipoteichoic acid (n=24), linked, N-acetyl-D-glucosamine + 24 UDP in the cytosol. isohexadecanoyl-lipoteichoic acid synthesis (n=24), linked, N-acetylglucosamine substituted, encoded by g.207957.CDS.1656 or g.207957.CDS.2550 or g.207957.CDS.1899 or g.207957.CDS.4154 or g.207957.CDS.3690 or g.207957.CDS.3531 or g.207957.CDS.914.
- Isoheptadecanoyllipoteichoic acid (n=24), linked, unsubstituted + 24 UDP-N-acetyl-alpha-D-glucosamine(2-) ⇌ 24 H+ + Isoheptadecanoyllipoteichoic acid (n=24), linked, N-acetyl-D-glucosamine + 24 UDP in the cytosol. isoheptadecanoyl-lipoteichoic acid synthesis (n=24), linked, N-acetylglucosamine substituted, encoded by g.207957.CDS.3690 or g.207957.CDS.3531 or g.207957.CDS.914 or g.207957.CDS.4154 or g.207957.CDS.1899 or g.207957.CDS.2550 or g.207957.CDS.1656.
- 45 UDP-N-acetyl-D-galactosamine(2-) + 45 UDP-D-glucuronate ⇌ 45 H+ + teichuronic acid (GlcA + GalNac, 45 repeating unit) + 45 UDP + 45 UMP in the cytosol. teichuronic acid n=45 unlinked GalNAc-GlcA repeated, encoded by unknown genes and (g.207957.CDS.3404 or g.207957.CDS.5368) and unknown genes.
- H+ + NADPH + UDP-N-acetyl-3-O-(1-carboxyvinyl)-D-glucosamine → NADP+ + UDP-N-acetylmuramate in the cytosol. UDP-N-acetylenolpyruvoylglucosamine reductase (EC 1.3.1.98), encoded by g.207957.CDS.4420 or g.207957.CDS.3904.
- L-alanine + ATP + UDP-N-acetylmuramate → ADP + H+ + phosphate + UDP-N-acetylmuramoyl-L-alanine in the cytosol. UDP-N-acetylmuramoyl-L-alanine synthetase (EC 6.3.2.8), encoded by g.207957.CDS.2047.
- ATP + D-Glutamate + UDP-N-acetylmuramoyl-L-alanine → ADP + H+ + phosphate + UDP-N-acetylmuramoyl-L-alanyl-D-glutamate in the cytosol. UDP-N-acetylmuramoyl-L-alanyl-D-glutamate synthetase (EC 6.3.2.9), encoded by g.207957.CDS.2087.
- meso-2,6-Diaminoheptanedioate + ATP + UDP-N-acetylmuramoyl-L-alanyl-D-glutamate → ADP + H+ + phosphate + UDP-N-acetylmuramoyl-L-alanyl-D-gamma-glutamyl-meso-2,6-diaminopimelate in the cytosol. UDP-N-acetylmuramoyl-L-alanyl-D-glutamyl-meso-2,6-diaminopimelate synthetase (EC 6.3.2.13), encoded by g.207957.CDS.2512.
- D-Alanyl-D-alanine + ATP + UDP-N-acetylmuramoyl-L-alanyl-D-gamma-glutamyl-meso-2,6-diaminopimelate → ADP + H+ + phosphate + UDP-N-acetylmuramoyl-L-alanyl-D-glutamyl-meso-2,6-diaminopimeloyl-D-alanyl-D-alanine in the cytosol. UDP-N-acetylmuramoyl-L-alanyl-D-glutamyl-meso-2,6-diaminopimeloyl-D-alanyl-D-alanine synthetase (EC 6.3.2.10), encoded by g.207957.CDS.4206 or g.207957.CDS.784.
- Undecaprenyl phosphate + UDP-N-acetylmuramoyl-L-alanyl-D-glutamyl-meso-2,6-diaminopimeloyl-D-alanyl-D-alanine → Undecaprenyl-diphospho-N-acetylmuramoyl-L-alanyl-D-glutamyl-meso-2,6-diaminopimeloyl-D-alanyl-D-alanine + UMP in the cytosol. phospho-N-acetylmuramoyl-pentapeptide-transferase (meso-2,6-diaminopimelate) (EC 2.7.8.13), encoded by g.207957.CDS.2874.
- UDP-N-acetyl-alpha-D-glucosamine(2-) + Undecaprenyl-diphospho-N-acetylmuramoyl-L-alanyl-D-glutamyl-meso-2,6-diaminopimeloyl-D-alanyl-D-alanine → H+ + Undecaprenyl-diphospho-N-acetylmuramoyl-(N-acetylglucosamine)-L-ala-D-glu-meso-2,6-diaminopimeloyl-D-ala-D-ala + UDP in the cytosol. UDP-N-acetylglucosamine-N-acetylmuramyl-(pentapeptide)pyrophosphoryl-undecaprenol N-acetylglucosamine transferase (EC 2.4.1.227), encoded by g.207957.CDS.2488.
- ATP + Ammonium + Undecaprenyl-diphospho-N-acetylmuramoyl-(N-acetylglucosamine)-L-ala-D-glu-meso-2,6-diaminopimeloyl-D-ala-D-ala → ADP + H+ + phosphate + Undecaprenyl-diphospho-N-acetylmuramoyl-(N-acetylglucosamine)-L-alanyl-D-glutaminyl-meso-2,6-diaminopimeloyl-D-alanyl-D-alanine in the cytosol. glutamine synthetase (uaagmda) (EC 6.3.1.2), encoded by g.207957.CDS.5175.
- Peptidoglycan polymer (n-1 subunits) + H+ + Undecaprenyl-diphospho-N-acetylmuramoyl-(N-acetylglucosamine)-L-ala-D-glu-meso-2,6-diaminopimeloyl-D-ala-D-ala → Peptidoglycan polymer (n subunits) + CO2 + Undecaprenyl diphosphate in the cytosol. Peptidoglycan subunit synthesis, encoded by g.207957.CDS.1605.
- H2O + Undecaprenyl diphosphate → H+ + phosphate + Undecaprenyl phosphate in the cytosol. undecaprenyl-diphosphatase, encoded by g.207957.CDS.39.
- UDP-N-acetyl-alpha-D-glucosamine(2-) + Undecaprenyl phosphate → UMP + Undecaprenyl diphospho N-acetyl-glucosamine in the cytosol. UDP-N-acetylglucosamine:undecaprenylphosphate N-acetylglucosamine -1-phosphate transferase, encoded by g.207957.CDS.3690 or g.207957.CDS.3531 or g.207957.CDS.914 or g.207957.CDS.4154 or g.207957.CDS.1899 or g.207957.CDS.2550 or g.207957.CDS.1656.
- UDP-N-acetylmuramoyl-L-alanyl-gamma-D-glutamyl-L-lysyl-D-alanyl-D-alanine + Undecaprenyl phosphate → Undecaprenyl-diphospho-N-acetylmuramoyl-L-alanyl-gamma-D-glutamyl-L-lysyl-D-alanyl-D-alanine + UMP in the cytosol. phospho-N-acetylmuramoyl-pentapeptide-transferase (gamma-glutamate) (EC 2.7.8.13), encoded by g.207957.CDS.2874.
- Undecaprenyl-diphospho-N-acetylmuramoyl-L-alanyl-gamma-D-glutamyl-L-lysyl-D-alanyl-D-alanine + UDP-N-acetyl-alpha-D-glucosamine(2-) → H+ + Undecaprenyl-diphospho-N-acetylmuramoyl-(N-acetylglucosamine)-L-alanyl-gamma-D-glutamyl-L-lysyl-D-alanyl-D-alanine + UDP in the cytosol. UDP-N-acetylglucosamine-N-acetylmuramyl-(pentapeptide)pyrophosphoryl-undecaprenol N-acetylglucosamine transferase (EC 2.4.1.227), encoded by g.207957.CDS.2488.
- ATP + Ammonium + Undecaprenyl-diphospho-N-acetylmuramoyl-(N-acetylglucosamine)-L-alanyl-gamma-D-glutamyl-L-lysyl-D-alanyl-D-alanine → ADP + H+ + phosphate + Undecaprenyl-diphospho-N-acetylmuramoyl-(N-acetylglucosamine)-L-alanyl-D-isoglutaminyl-L-lysyl-D-alanyl-D-alanine in the cytosol. glutamine synthetase (uaaGgla) (EC 6.3.1.2, 6.3.5.-), encoded by g.207957.CDS.5175.
- Farnesyl diphosphate + 8 Isopentenyl diphosphate → 8 Diphosphate + Undecaprenyl diphosphate in the cytosol. Undecaprenyl diphosphate synthase (EC 2.5.1, 2.5.1.31, 2.5.1.), encoded by unknown gene.
- 2-Octaprenyl-6-methoxy-1,4-benzoquinone + S-Adenosyl-L-methionine → 2-Octaprenyl-3-methyl-6-methoxy-1,4-benzoquinone + S-Adenosyl-L-homocysteine + H+ in the cytosol. URFGTT (EC 2.1.1.163, 2.1.1.201), encoded by g.207957.CDS.19.

Genes: g.207957.CDS.3690, g.207957.CDS.3531, g.207957.CDS.914, g.207957.CDS.4154, g.207957.CDS.1899, g.207957.CDS.2550, g.207957.CDS.1656, g.207957.CDS.1119, g.207957.CDS.2874, g.207957.CDS.4489, g.207957.CDS.2024, g.207957.CDS.5175, g.207957.CDS.1605, g.207957.CDS.55, g.207957.CDS.1398, g.207957.CDS.5071, g.207957.CDS.3233, g.207957.CDS.1897, g.207957.CDS.3404, g.207957.CDS.5368, g.207957.CDS.2512, g.207957.CDS.2488, g.207957.CDS.2087, g.207957.CDS.2047, g.207957.CDS.4420, g.207957.CDS.3904, g.207957.CDS.39, g.207957.CDS.4206, g.207957.CDS.784, g.207957.CDS.19